Male whole body metabolic reconstruction, Harvetta. (Digital-Metabolic-Twin-Centre/gpuGEM): Transport, nuclear
Organism: Homo sapiens
163 reactions and 2 genes.

- Calcitriol [cytosol] → Calcitriol [nucleus]. "Tanslocation of 1-Alpha, 25-Dihydroxyvitamin D3 to Nucleus", no gene assigned.
- gamma-Aminobutyric acid [cytosol] → gamma-Aminobutyric acid [nucleus]. Transport of GABA, no gene assigned.
- Deoxyadenosine triphosphate [cytosol] ⇌ Deoxyadenosine triphosphate [nucleus]. DATP Diffusion in Nucleus, no gene assigned.
- dGTP [cytosol] ⇌ dGTP [nucleus]. DGTP Diffusion in Nucleus, no gene assigned.
- Thymidine 5'-triphosphate [cytosol] ⇌ Thymidine 5'-triphosphate [nucleus]. "Transport of dTTP, Nuclear", no gene assigned.
- Cyclic GMP [cytosol] ⇌ Cyclic GMP [nucleus]. 35CGMP Nuclear Transport, no gene assigned.
- N-Acetylneuraminic acid [cytosol] → N-Acetylneuraminic acid [nucleus]. N-Acetylneuraminate Nuclear Import, no gene assigned.
- Cytidine monophosphate N-acetylneuraminic acid [nucleus] → Cytidine monophosphate N-acetylneuraminic acid [cytosol]. "Transport of Cytidine-5'-Monophosphate-N-Acetyl-Beta-Neuraminate, Nuclear", no gene assigned.
- Cytidine triphosphate [cytosol] ⇌ Cytidine triphosphate [nucleus]. "Transport of CTP (Diffusion), Nuclear", no gene assigned.
- dIDP [cytosol] ⇌ dIDP [nucleus]. "Transport of dIDP, Nuclear", no gene assigned.
- 2'-Deoxyinosine triphosphate [cytosol] ⇌ 2'-Deoxyinosine triphosphate [nucleus]. "Transport of dITP, Nuclear", no gene assigned.
- Deoxyuridine [cytosol] ⇌ Deoxyuridine [nucleus]. "Transport of Deoxyuridine, Nuclear", no gene assigned.
- Guanosine monophosphate [cytosol] ⇌ Guanosine monophosphate [nucleus]. "Transport of GMP, Nuclear ", no gene assigned.
- Hydrogen peroxide [cytosol] ⇌ Hydrogen peroxide [nucleus]. Hydrogen Peroxide Nuclear Transport, no gene assigned.
- H2O [nucleus] ⇌ H2O [cytosol]. "H2O Transport, Nuclear", no gene assigned.
- Ammonia [cytosol] ⇌ Ammonia [nucleus]. "Transport of Ammonium ion, Nuclear ", no gene assigned.
- Superoxide [cytosol] ⇌ Superoxide [nucleus]. "Transport of peroxide Anion via Diffusion, Nuclear", no gene assigned.
- Oxygen [cytosol] ⇌ Oxygen [nucleus]. "Transport of Oxygen, Nuclear", no gene assigned.
- 1-Phosphatidyl-1D-Myo-Inositol [cytosol] ⇌ 1-Phosphatidyl-1D-Myo-Inositol [nucleus]. Phosphatidylinositol Nuclear Transport (Diffusion), no gene assigned.
- "Phosphatidylinositol 4,5-Bisphosphate" [cytosol] ⇌ "Phosphatidylinositol 4,5-Bisphosphate" [nucleus]. "Phosphatidylinositol 4, 5-Bisphosphate Nuclear Transport (Diffusion)", no gene assigned.
- 1-Phosphatidyl-1D-Myo-Inositol 4-Phosphate [cytosol] ⇌ 1-Phosphatidyl-1D-Myo-Inositol 4-Phosphate [nucleus]. Phosphatidylinositol 4-Phosphate Nuclear Transport (Diffusion), no gene assigned.
- Phosphate [nucleus] ⇌ Phosphate [cytosol]. "Phosphate Transport, Nuclear", no gene assigned.
- Pyrophosphate [cytosol] ⇌ Pyrophosphate [nucleus]. Transport Reaction, no gene assigned.
- Phosphatidylcholine [cytosol] ⇌ Phosphatidylcholine [nucleus]. Phosphatidylcholine Scramblase, no gene assigned.
- Phosphorylcholine [cytosol] ⇌ Phosphorylcholine [nucleus]. Choline Phosphate Intracellular Transport, no gene assigned.
- Deoxycytidine [cytosol] ⇌ Deoxycytidine [nucleus]. HMR_8476, encoded by SLC29A1 or SLC29A2.
- Diglyceride [nucleus] → Diglyceride [cytosol]. HMR_9674, no gene assigned.
- N-Acetylneuraminic acid [cytosol] → N-Acetylneuraminic acid [nucleus]. N-Acetylneuraminate Nuclear Import, no gene assigned.
- Cytidine monophosphate N-acetylneuraminic acid [nucleus] → Cytidine monophosphate N-acetylneuraminic acid [cytosol]. "Transport of Cytidine-5'-Monophosphate-N-Acetyl-Beta-Neuraminate, Nuclear", no gene assigned.
- Cytidine triphosphate [cytosol] ⇌ Cytidine triphosphate [nucleus]. "Transport of CTP (Diffusion), Nuclear", no gene assigned.
- Deoxyadenosine triphosphate [cytosol] ⇌ Deoxyadenosine triphosphate [nucleus]. DATP Diffusion in Nucleus, no gene assigned.
- dCTP [cytosol] ⇌ dCTP [nucleus]. DCTP Diffusion in Nucleus, no gene assigned.
- dGTP [cytosol] ⇌ dGTP [nucleus]. DGTP Diffusion in Nucleus, no gene assigned.
- Thymidine 5'-triphosphate [cytosol] ⇌ Thymidine 5'-triphosphate [nucleus]. "Transport of dTTP, Nuclear", no gene assigned.
- Pyrophosphate [cytosol] ⇌ Pyrophosphate [nucleus]. Transport Reaction, no gene assigned.
- 13-cis-Retinoic acid [cytosol] ⇌ 13-cis-Retinoic acid [nucleus]. "13-Cis-Retinoic Acid Transport, Nuclear", no gene assigned.
- Cyclic GMP [cytosol] ⇌ Cyclic GMP [nucleus]. 35CGMP Nuclear Transport, no gene assigned.
- Cytidine [cytosol] ⇌ Cytidine [nucleus]. Cytidine Transport in Nucleus, no gene assigned.
- Deoxyadenosine triphosphate [cytosol] ⇌ Deoxyadenosine triphosphate [nucleus]. DATP Diffusion in Nucleus, no gene assigned.
- dCTP [cytosol] ⇌ dCTP [nucleus]. DCTP Diffusion in Nucleus, no gene assigned.
- dGTP [cytosol] ⇌ dGTP [nucleus]. DGTP Diffusion in Nucleus, no gene assigned.
- Thymidine 5'-triphosphate [cytosol] ⇌ Thymidine 5'-triphosphate [nucleus]. "Transport of dTTP, Nuclear", no gene assigned.
- dUDP [cytosol] ⇌ dUDP [nucleus]. "Transport of dUDP, Nuclear", no gene assigned.
- Deoxyuridine [cytosol] ⇌ Deoxyuridine [nucleus]. "Transport of Deoxyuridine, Nuclear", no gene assigned.
- Guanosine monophosphate [cytosol] ⇌ Guanosine monophosphate [nucleus]. "Transport of GMP, Nuclear ", no gene assigned.
- H2O [nucleus] ⇌ H2O [cytosol]. "H2O Transport, Nuclear", no gene assigned.
- Ammonia [cytosol] ⇌ Ammonia [nucleus]. "Transport of Ammonium ion, Nuclear ", no gene assigned.
- 1-Phosphatidyl-1D-Myo-Inositol [cytosol] ⇌ 1-Phosphatidyl-1D-Myo-Inositol [nucleus]. Phosphatidylinositol Nuclear Transport (Diffusion), no gene assigned.
- "Phosphatidylinositol 4,5-Bisphosphate" [cytosol] ⇌ "Phosphatidylinositol 4,5-Bisphosphate" [nucleus]. "Phosphatidylinositol 4, 5-Bisphosphate Nuclear Transport (Diffusion)", no gene assigned.
- 1-Phosphatidyl-1D-Myo-Inositol 4-Phosphate [cytosol] ⇌ 1-Phosphatidyl-1D-Myo-Inositol 4-Phosphate [nucleus]. Phosphatidylinositol 4-Phosphate Nuclear Transport (Diffusion), no gene assigned.
- Phosphate [nucleus] ⇌ Phosphate [cytosol]. "Phosphate Transport, Nuclear", no gene assigned.
- Uridine [cytosol] ⇌ Uridine [nucleus]. Uridine Transport in Nucleus, no gene assigned.
- Uridine triphosphate [cytosol] ⇌ Uridine triphosphate [nucleus]. UTP Diffusion in Nucleus, no gene assigned.
- Calcitriol [cytosol] → Calcitriol [nucleus]. "Tanslocation of 1-Alpha, 25-Dihydroxyvitamin D3 to Nucleus", no gene assigned.
- Reduced Thioredoxin [cytosol] ⇌ Reduced Thioredoxin [nucleus]. HMR_6617 (EC 3.6.1.5, 3.6.1.6), no gene assigned.
- Oxidized Thioredoxin [cytosol] ⇌ Oxidized Thioredoxin [nucleus]. HMR_6619 (EC 1.5.3.17), no gene assigned.
- Deoxycytidine [cytosol] ⇌ Deoxycytidine [nucleus]. HMR_8476, encoded by SLC29A1 or SLC29A2.
- dUDP [cytosol] ⇌ dUDP [nucleus]. "Transport of dUDP, Nuclear", no gene assigned.
- H2O [nucleus] ⇌ H2O [cytosol]. "H2O Transport, Nuclear", no gene assigned.
- "Phosphatidylinositol 4,5-Bisphosphate" [cytosol] ⇌ "Phosphatidylinositol 4,5-Bisphosphate" [nucleus]. "Phosphatidylinositol 4, 5-Bisphosphate Nuclear Transport (Diffusion)", no gene assigned.
- 1-Phosphatidyl-1D-Myo-Inositol 4-Phosphate [cytosol] ⇌ 1-Phosphatidyl-1D-Myo-Inositol 4-Phosphate [nucleus]. Phosphatidylinositol 4-Phosphate Nuclear Transport (Diffusion), no gene assigned.
- Uridine triphosphate [cytosol] ⇌ Uridine triphosphate [nucleus]. UTP Diffusion in Nucleus, no gene assigned.
- Hydrogen Ion [cytosol] ⇌ Hydrogen Ion [nucleus]. HMR_1095 (EC 1.14.13.30), no gene assigned.
- Reduced Thioredoxin [cytosol] ⇌ Reduced Thioredoxin [nucleus]. HMR_6617 (EC 3.6.1.5, 3.6.1.6), no gene assigned.
- Oxidized Thioredoxin [cytosol] ⇌ Oxidized Thioredoxin [nucleus]. HMR_6619 (EC 1.5.3.17), no gene assigned.
- Acetyl-CoA [cytosol] ⇌ Acetyl-CoA [nucleus]. "Acetyl Coenzyme A Transport, Nuclear", no gene assigned.
- Acetylcholine [nucleus] ⇌ Acetylcholine [cytosol]. "Acetylcholin Transport, Nuclear through Pores", no gene assigned.
- Choline [cytosol] ⇌ Choline [nucleus]. "Choline Transport, Nuclear Through Pores", no gene assigned.
- CoA [cytosol] ⇌ CoA [nucleus]. "Transport of Coenzyme A, Nuclear", no gene assigned.
- Deoxyuridine [cytosol] ⇌ Deoxyuridine [nucleus]. "Transport of Deoxyuridine, Nuclear", no gene assigned.
- H2O [nucleus] ⇌ H2O [cytosol]. "H2O Transport, Nuclear", no gene assigned.
- Ammonia [cytosol] ⇌ Ammonia [nucleus]. "Transport of Ammonium ion, Nuclear ", no gene assigned.
- All-trans-retinoic acid [cytosol] ⇌ All-trans-retinoic acid [nucleus]. "Retinoate Transport, Nuclear", no gene assigned.
- 13-cis-Retinoic acid [cytosol] ⇌ 13-cis-Retinoic acid [nucleus]. "13-Cis-Retinoic Acid Transport, Nuclear", no gene assigned.
- Hydrogen Ion [cytosol] ⇌ Hydrogen Ion [nucleus]. HMR_1095 (EC 1.14.13.30), no gene assigned.
- Deoxycytidine [cytosol] ⇌ Deoxycytidine [nucleus]. HMR_8476, encoded by SLC29A1 or SLC29A2.
- Cyclic GMP [cytosol] ⇌ Cyclic GMP [nucleus]. 35CGMP Nuclear Transport, no gene assigned.
- Guanosine monophosphate [cytosol] ⇌ Guanosine monophosphate [nucleus]. "Transport of GMP, Nuclear ", no gene assigned.
- H2O [nucleus] ⇌ H2O [cytosol]. "H2O Transport, Nuclear", no gene assigned.
- Hydrogen Ion [cytosol] ⇌ Hydrogen Ion [nucleus]. HMR_1095 (EC 1.14.13.30), no gene assigned.
- Cyclic GMP [cytosol] ⇌ Cyclic GMP [nucleus]. 35CGMP Nuclear Transport, no gene assigned.
- Deoxyuridine [cytosol] ⇌ Deoxyuridine [nucleus]. "Transport of Deoxyuridine, Nuclear", no gene assigned.
- Guanosine monophosphate [cytosol] ⇌ Guanosine monophosphate [nucleus]. "Transport of GMP, Nuclear ", no gene assigned.
- H2O [nucleus] ⇌ H2O [cytosol]. "H2O Transport, Nuclear", no gene assigned.
- Ammonia [cytosol] ⇌ Ammonia [nucleus]. "Transport of Ammonium ion, Nuclear ", no gene assigned.
- N-Acetylneuraminosyl-D-Galactosyl-N-Acetyl-D-Galactosaminyl-(N-Acetylneuraminosyl)-D-Galactosyl-D-Glucosylceramide Dianion [cytosol] ⇌ Gda1 Hs [nucleus]. Transport of Gd1A, no gene assigned.
- Hydrogen Ion [cytosol] ⇌ Hydrogen Ion [nucleus]. HMR_1095 (EC 1.14.13.30), no gene assigned.
- Deoxycytidine [cytosol] ⇌ Deoxycytidine [nucleus]. HMR_8476, encoded by SLC29A1 or SLC29A2.
- Deoxyadenosine triphosphate [cytosol] ⇌ Deoxyadenosine triphosphate [nucleus]. DATP Diffusion in Nucleus, no gene assigned.
- dCTP [cytosol] ⇌ dCTP [nucleus]. DCTP Diffusion in Nucleus, no gene assigned.
- dGTP [cytosol] ⇌ dGTP [nucleus]. DGTP Diffusion in Nucleus, no gene assigned.
- Thymidine 5'-triphosphate [cytosol] ⇌ Thymidine 5'-triphosphate [nucleus]. "Transport of dTTP, Nuclear", no gene assigned.
- 4-Oxo-13-Cis-Retinoate [cytosol] ⇌ 4-Oxo-13-Cis-Retinoate [nucleus]. "4-Oxo-Retinoic Acid Transport, Nuclear", no gene assigned.
- 13-Cis-Oxo-Retinoic Acid [cytosol] ⇌ 13-Cis-Oxo-Retinoic Acid [nucleus]. "13-Cis-4-Oxo-Retinoic Acid Transport, Nuclear", no gene assigned.
- N-Acetylneuraminosyl-D-Galactosyl-N-Acetyl-D-Galactosaminyl-(N-Acetylneuraminosyl)-D-Galactosyl-D-Glucosylceramide Dianion [cytosol] ⇌ Gda1 Hs [nucleus]. Transport of Gd1A, no gene assigned.
- Deoxyadenosine triphosphate [cytosol] ⇌ Deoxyadenosine triphosphate [nucleus]. DATP Diffusion in Nucleus, no gene assigned.
- dCTP [cytosol] ⇌ dCTP [nucleus]. DCTP Diffusion in Nucleus, no gene assigned.
- dGTP [cytosol] ⇌ dGTP [nucleus]. DGTP Diffusion in Nucleus, no gene assigned.
- Thymidine 5'-triphosphate [cytosol] ⇌ Thymidine 5'-triphosphate [nucleus]. "Transport of dTTP, Nuclear", no gene assigned.
- Deoxyuridine [cytosol] ⇌ Deoxyuridine [nucleus]. "Transport of Deoxyuridine, Nuclear", no gene assigned.
- Ammonia [cytosol] ⇌ Ammonia [nucleus]. "Transport of Ammonium ion, Nuclear ", no gene assigned.
- 1-Phosphatidyl-1D-Myo-Inositol [cytosol] ⇌ 1-Phosphatidyl-1D-Myo-Inositol [nucleus]. Phosphatidylinositol Nuclear Transport (Diffusion), no gene assigned.
- "Phosphatidylinositol 4,5-Bisphosphate" [cytosol] ⇌ "Phosphatidylinositol 4,5-Bisphosphate" [nucleus]. "Phosphatidylinositol 4, 5-Bisphosphate Nuclear Transport (Diffusion)", no gene assigned.
- 13-cis-Retinoic acid [cytosol] ⇌ 13-cis-Retinoic acid [nucleus]. "13-Cis-Retinoic Acid Transport, Nuclear", no gene assigned.
- Pyrophosphate [cytosol] ⇌ Pyrophosphate [nucleus]. Transport Reaction, no gene assigned.
- N-Acetylneuraminosyl-D-Galactosyl-N-Acetyl-D-Galactosaminyl-(N-Acetylneuraminosyl)-D-Galactosyl-D-Glucosylceramide Dianion [cytosol] ⇌ Gda1 Hs [nucleus]. Transport of Gd1A, no gene assigned.
- Deoxycytidine [cytosol] ⇌ Deoxycytidine [nucleus]. HMR_8476, encoded by SLC29A1 or SLC29A2.
- 13-cis-Retinoic acid [cytosol] ⇌ 13-cis-Retinoic acid [nucleus]. "13-Cis-Retinoic Acid Transport, Nuclear", no gene assigned.
- Cyclic GMP [cytosol] ⇌ Cyclic GMP [nucleus]. 35CGMP Nuclear Transport, no gene assigned.
- dCTP [cytosol] ⇌ dCTP [nucleus]. DCTP Diffusion in Nucleus, no gene assigned.
- Guanosine monophosphate [cytosol] ⇌ Guanosine monophosphate [nucleus]. "Transport of GMP, Nuclear ", no gene assigned.
- H2O [nucleus] ⇌ H2O [cytosol]. "H2O Transport, Nuclear", no gene assigned.
- 1-Phosphatidyl-1D-Myo-Inositol [cytosol] ⇌ 1-Phosphatidyl-1D-Myo-Inositol [nucleus]. Phosphatidylinositol Nuclear Transport (Diffusion), no gene assigned.
- "Phosphatidylinositol 4,5-Bisphosphate" [cytosol] ⇌ "Phosphatidylinositol 4,5-Bisphosphate" [nucleus]. "Phosphatidylinositol 4, 5-Bisphosphate Nuclear Transport (Diffusion)", no gene assigned.
- Pyrophosphate [cytosol] ⇌ Pyrophosphate [nucleus]. Transport Reaction, no gene assigned.
- Hydrogen Ion [cytosol] ⇌ Hydrogen Ion [nucleus]. HMR_1095 (EC 1.14.13.30), no gene assigned.
- Deoxycytidine [cytosol] ⇌ Deoxycytidine [nucleus]. HMR_8476, encoded by SLC29A1 or SLC29A2.
- H2O [nucleus] ⇌ H2O [cytosol]. "H2O Transport, Nuclear", no gene assigned.
- 1-Phosphatidyl-1D-Myo-Inositol [cytosol] ⇌ 1-Phosphatidyl-1D-Myo-Inositol [nucleus]. Phosphatidylinositol Nuclear Transport (Diffusion), no gene assigned.
- "Phosphatidylinositol 4,5-Bisphosphate" [cytosol] ⇌ "Phosphatidylinositol 4,5-Bisphosphate" [nucleus]. "Phosphatidylinositol 4, 5-Bisphosphate Nuclear Transport (Diffusion)", no gene assigned.
- Pyrophosphate [cytosol] ⇌ Pyrophosphate [nucleus]. Transport Reaction, no gene assigned.
- Hydrogen Ion [cytosol] ⇌ Hydrogen Ion [nucleus]. HMR_1095 (EC 1.14.13.30), no gene assigned.
- 13-cis-Retinoic acid [cytosol] ⇌ 13-cis-Retinoic acid [nucleus]. "13-Cis-Retinoic Acid Transport, Nuclear", no gene assigned.
- Calcitriol [cytosol] → Calcitriol [nucleus]. "Tanslocation of 1-Alpha, 25-Dihydroxyvitamin D3 to Nucleus", no gene assigned.
- H2O [nucleus] ⇌ H2O [cytosol]. "H2O Transport, Nuclear", no gene assigned.
- 1-Phosphatidyl-1D-Myo-Inositol [cytosol] ⇌ 1-Phosphatidyl-1D-Myo-Inositol [nucleus]. Phosphatidylinositol Nuclear Transport (Diffusion), no gene assigned.
- "Phosphatidylinositol 4,5-Bisphosphate" [cytosol] ⇌ "Phosphatidylinositol 4,5-Bisphosphate" [nucleus]. "Phosphatidylinositol 4, 5-Bisphosphate Nuclear Transport (Diffusion)", no gene assigned.
- Pyrophosphate [cytosol] ⇌ Pyrophosphate [nucleus]. Transport Reaction, no gene assigned.
- Hydrogen Ion [cytosol] ⇌ Hydrogen Ion [nucleus]. HMR_1095 (EC 1.14.13.30), no gene assigned.
- ATP [cytosol] ⇌ ATP [nucleus]. ATP Diffusion in Nucleus, no gene assigned.
- dCTP [cytosol] ⇌ dCTP [nucleus]. DCTP Diffusion in Nucleus, no gene assigned.
- H2O [nucleus] ⇌ H2O [cytosol]. "H2O Transport, Nuclear", no gene assigned.
- NAD [nucleus] ⇌ NAD [cytosol]. "Transport of NAD, Nuclear Through Pores", no gene assigned.
- Nicotinamide ribotide [cytosol] ⇌ Nicotinamide ribotide [nucleus]. "Transport of Nicotinamide Ribotide, Nuclear through Pore", no gene assigned.
- 1-Phosphatidyl-1D-Myo-Inositol [cytosol] ⇌ 1-Phosphatidyl-1D-Myo-Inositol [nucleus]. Phosphatidylinositol Nuclear Transport (Diffusion), no gene assigned.
- "Phosphatidylinositol 4,5-Bisphosphate" [cytosol] ⇌ "Phosphatidylinositol 4,5-Bisphosphate" [nucleus]. "Phosphatidylinositol 4, 5-Bisphosphate Nuclear Transport (Diffusion)", no gene assigned.
- Hydrogen Ion [cytosol] ⇌ Hydrogen Ion [nucleus]. HMR_1095 (EC 1.14.13.30), no gene assigned.
- Deoxycytidine [cytosol] ⇌ Deoxycytidine [nucleus]. HMR_8476, encoded by SLC29A1 or SLC29A2.
- dCTP [cytosol] ⇌ dCTP [nucleus]. DCTP Diffusion in Nucleus, no gene assigned.
- 1-Phosphatidyl-1D-Myo-Inositol [cytosol] ⇌ 1-Phosphatidyl-1D-Myo-Inositol [nucleus]. Phosphatidylinositol Nuclear Transport (Diffusion), no gene assigned.
- 1-Phosphatidyl-1D-Myo-Inositol 4-Phosphate [cytosol] ⇌ 1-Phosphatidyl-1D-Myo-Inositol 4-Phosphate [nucleus]. Phosphatidylinositol 4-Phosphate Nuclear Transport (Diffusion), no gene assigned.
- Hydrogen Ion [cytosol] ⇌ Hydrogen Ion [nucleus]. HMR_1095 (EC 1.14.13.30), no gene assigned.
- Deoxycytidine [cytosol] ⇌ Deoxycytidine [nucleus]. HMR_8476, encoded by SLC29A1 or SLC29A2.
- N-Acetylneuraminosyl-D-Galactosyl-N-Acetyl-D-Galactosaminyl-(N-Acetylneuraminosyl)-D-Galactosyl-D-Glucosylceramide Dianion [cytosol] ⇌ Gda1 Hs [nucleus]. Transport of Gd1A, no gene assigned.
- All-trans-retinoic acid [cytosol] ⇌ All-trans-retinoic acid [nucleus]. "Retinoate Transport, Nuclear", no gene assigned.
- dTDP [cytosol] ⇌ dTDP [nucleus]. "Transport of dTDP, Nuclear", no gene assigned.
- Pyrophosphate [cytosol] ⇌ Pyrophosphate [nucleus]. Transport Reaction, no gene assigned.
- Thymidine 5'-triphosphate [cytosol] ⇌ Thymidine 5'-triphosphate [nucleus]. "Transport of dTTP, Nuclear", no gene assigned.
- Deoxyadenosine triphosphate [cytosol] ⇌ Deoxyadenosine triphosphate [nucleus]. DATP Diffusion in Nucleus, no gene assigned.
- dGTP [cytosol] ⇌ dGTP [nucleus]. DGTP Diffusion in Nucleus, no gene assigned.
- dCTP [cytosol] ⇌ dCTP [nucleus]. DCTP Diffusion in Nucleus, no gene assigned.
- Thymidine 5'-triphosphate [cytosol] ⇌ Thymidine 5'-triphosphate [nucleus]. "Transport of dTTP, Nuclear", no gene assigned.
- Deoxyadenosine triphosphate [cytosol] ⇌ Deoxyadenosine triphosphate [nucleus]. DATP Diffusion in Nucleus, no gene assigned.
- dGTP [cytosol] ⇌ dGTP [nucleus]. DGTP Diffusion in Nucleus, no gene assigned.
- dCTP [cytosol] ⇌ dCTP [nucleus]. DCTP Diffusion in Nucleus, no gene assigned.
- Uridine triphosphate [cytosol] ⇌ Uridine triphosphate [nucleus]. UTP Diffusion in Nucleus, no gene assigned.
- Pyrophosphate [cytosol] ⇌ Pyrophosphate [nucleus]. Transport Reaction, no gene assigned.
- Phosphate [nucleus] ⇌ Phosphate [cytosol]. "Phosphate Transport, Nuclear", no gene assigned.
- H2O [nucleus] ⇌ H2O [cytosol]. "H2O Transport, Nuclear", no gene assigned.
- Guanosine triphosphate [cytosol] ⇌ Guanosine triphosphate [nucleus]. GTP Diffusion in Nucleus, no gene assigned.
- Cytidine triphosphate [cytosol] ⇌ Cytidine triphosphate [nucleus]. "Transport of CTP (Diffusion), Nuclear", no gene assigned.
- ATP [cytosol] ⇌ ATP [nucleus]. ATP Diffusion in Nucleus, no gene assigned.
- Hydrogen Ion [cytosol] ⇌ Hydrogen Ion [nucleus]. HMR_1095 (EC 1.14.13.30), no gene assigned.